Valine, leucine and isoleucine biosynthesis in Streptococcus sp. HSISM1
Subsystem of 1316408.3 (emmamglass/PATHGENN), a genome-scale metabolic model of Streptococcus sp. HSISM1. It holds 17 reactions and 10 genes.
The model file names no subsystems; reactions are grouped by the subsystem or pathway that their identifiers have in BiGG, VMH, KEGG or MetaCyc, so a group may be only a fragment of its pathway.
Gene identifiers with a prefix, such as scf:Spaf_0964, appear to be sequence matches in KEGG and can belong to other species.

1. (R)-2-Methylmalate Hydro-Lyase, EC 4.2.1.35
   D-Citramalate <-> H2O + Citraconate  (cytosol)
   Genes: scf:Spaf_0964 or scf:Spaf_0965

2. 2-methylmaleate hydratase
   Citraconate + H2O <-> D-erythro-3-Methylmalate  (cytosol)
   Genes: scf:Spaf_0964 or scf:Spaf_0965

3. (2R,3S)-3-methylmalate:NAD+ oxidoreductase, EC 1.1.1.85
   NAD + D-erythro-3-Methylmalate -> NADH + CO2 + 2-Oxobutyrate  (cytosol)
   Genes: scf:Spaf_0962

4. Acetolactate Synthase, EC 2.2.1.6
   Pyruvate + H+ + 2-Oxobutyrate <-> CO2 + 2-Aceto-2-hydroxybutanoate  (cytosol)
   Genes: scp:HMPREF0833_11916 or scp:HMPREF0833_11917

5. (S)-2-Aceto-2-hydroxybutanoate:NADP+ oxidoreductase (isomerizing), EC 1.1.1.86, 5.4.99.3
   2-Aceto-2-hydroxybutanoate <-> (R)-3-Hydroxy-3-methyl-2-oxopentanoate  (cytosol)
   Genes: scf:Spaf_0511

6. (R)-2,3-Dihydroxy-3-methylpentanoate:NADP+ oxidoreductase, EC 1.1.1.86
   NADP + 2,3-Dihydroxy-3-methylvalerate <-> NADPH + H+ + (R)-3-Hydroxy-3-methyl-2-oxopentanoate  (cytosol)
   Genes: scf:Spaf_0511

7. Isopropylmalate Isomerase, EC 4.2.1.33
   3-Isopropylmalate <-> H2O + 2-Isopropylmaleate  (cytosol)
   Genes: scf:Spaf_0964 or scf:Spaf_0965

8. Isopropylmalate Isomerase, EC 4.2.1.33
   2-Isopropylmalate <-> 2-Isopropylmaleate + H2O  (cytosol)
   Genes: scf:Spaf_0964 or scf:Spaf_0965

9. (S)-2-acetolactate pyruvate-lyase (carboxylating), EC 2.2.1.6, 4.1.3.18
   2 Pyruvate + H+ -> CO2 + (2S)-2-hydroxy-2-methyl-3-oxobutanoate  (cytosol)
   Genes: scp:HMPREF0833_11916 or scp:HMPREF0833_11917

10. (R)-2,3-Dihydroxy-3-methylbutanoate:NADP+ oxidoreductase (isomerizing), EC 1.1.1.86
   NADPH + H+ + (2S)-2-hydroxy-2-methyl-3-oxobutanoate <-> NADP + (2R)-2,3-dihydroxy-3-methylbutanoate  (cytosol)
   Genes: scf:Spaf_0511

11. (R)-2,3-Dihydroxy-3-methylbutanoate hydro-lyase, EC 4.2.1.9
   (2R)-2,3-dihydroxy-3-methylbutanoate -> H2O + 3-Methyl-2-oxobutanoate  (cytosol)
   Genes: scp:HMPREF0833_10486 or scp:HMPREF0833_11566

12. Valine--Pyruvate Aminotransferase, EC 2.6.1.66
   L-Valine + Pyruvate <-> L-Alanine + 3-Methyl-2-oxobutanoate  (cytosol)
   Genes: scp:HMPREF0833_11097

13. 2-Isopropylmalate Synthase, EC 2.3.3.13, 4.1.3.12
   H2O + Acetyl-CoA + 3-Methyl-2-oxobutanoate -> CoA + H+ + 2-Isopropylmalate  (cytosol)
   Genes: scf:Spaf_0961

14. (S)-2-Acetolactate methylmutase, EC 1.1.1.86, 5.4.99.3
   (2S)-2-hydroxy-2-methyl-3-oxobutanoate <-> 2-Oxo-3-hydroxyisovalerate  (cytosol)
   Genes: scf:Spaf_0511

15. (R)-2,3-Dihydroxy-3-methylbutanoate:NADP+ oxidoreductase, EC 1.1.1.86
   NADP + 2,3-Dihydroxy-isovalerate <-> NADPH + H+ + 2-Oxo-3-hydroxyisovalerate  (cytosol)
   Genes: scf:Spaf_0511

16. Dihydroxy-Acid Dehydratase, EC 4.2.1.9
   2,3-Dihydroxy-3-methylvalerate -> H2O + 3MOP  (cytosol)
   Genes: scp:HMPREF0833_10486 or scp:HMPREF0833_11566

17. (2R,3S)-3-isopropylmalate:NAD+ oxidoreductase, EC 1.1.1.85
   NAD + 3-Isopropylmalate <-> 2-isopropyl-3-oxosuccinate + NADH + H+  (cytosol)
   Genes: scf:Spaf_0962